AAA028K15_SEED_model (celawson87/reverseEcology): Purine metabolism
Organism: an organism or community that the file does not name
13 reactions and 8 genes.
The model file names no subsystems; reactions are grouped by the subsystem or pathway that their identifiers have in BiGG, VMH, KEGG or MetaCyc, so a group may be only a fragment of its pathway.

1. GMP:pyrophosphate phosphoribosyltransferase, EC 2.4.2.7
   Guanine + PRPP -> GMP + PPi  (cytosol_0)
   Genes: AAA028K15_AnnotatedGenome.CDS.604

2. ATP:nucleoside-diphosphate phosphatransferase, EC 2.7.4.6
   ATP + dADP <-> dATP + ADP  (cytosol_0)
   Genes: AAA028K15_AnnotatedGenome.CDS.656

3. ATP:nucleoside-diphosphate phosphatransferase, EC 2.7.4.6
   ATP + IDP <-> ITP + ADP  (cytosol_0)
   Genes: AAA028K15_AnnotatedGenome.CDS.656

4. Xanthine:NAD+ oxidoreductase, EC 1.1.1.204
   HYXN + H2O + NAD <-> H+ + XAN + NADH  (cytosol_0)
   Genes: AAA028K15_AnnotatedGenome.CDS.550 or (AAA028K15_AnnotatedGenome.CDS.593 or AAA028K15_AnnotatedGenome.CDS.552) or AAA028K15_AnnotatedGenome.CDS.551

5. xanthine:NAD+ oxidoreductase, EC 1.1.1.204
   XAN + H2O + NAD -> H+ + Urate + NADH  (cytosol_0)
   Genes: AAA028K15_AnnotatedGenome.CDS.550 and (AAA028K15_AnnotatedGenome.CDS.593 or AAA028K15_AnnotatedGenome.CDS.552) and AAA028K15_AnnotatedGenome.CDS.551

6. XMP:pyrophosphate phosphoribosyltransferase, EC 2.4.2.22
   XAN + PRPP -> XMP + PPi  (cytosol_0)
   Genes: AAA028K15_AnnotatedGenome.CDS.604

7. Guanine aminohydrolase, EC 3.5.4.3
   Guanine + H+ + H2O -> XAN + NH3  (cytosol_0)
   Genes: AAA028K15_AnnotatedGenome.CDS.453

8. ATP:nucleoside-diphosphate phosphatransferase, EC 2.7.4.6
   ATP + dGDP <-> dGTP + ADP  (cytosol_0)
   Genes: AAA028K15_AnnotatedGenome.CDS.656

9. dGTP triphosphohydrolase, EC 3.1.5.1
   dGTP + H2O <-> H+ + Deoxyguanosine + Triphosphate  (cytosol_0)
   Genes: AAA028K15_AnnotatedGenome.CDS.665

10. ATP:nucleoside-diphosphate phosphatransferase, EC 2.7.4.6
   ATP + GDP <-> GTP + ADP  (cytosol_0)
   Genes: AAA028K15_AnnotatedGenome.CDS.656

11. ATP phosphohydrolase (protein-secreting), EC 3.6.3.50
   ATP + H2O -> H+ + Phosphate + ADP  (cytosol_0)
   Genes: unknown gene

12. rxn04457
   H+ + 5-Hydroxy-2-oxo-4-ureido-2,5-dihydro-1H-imidazole-5-carboxylate -> CO2 + (R)-Allantoin  (cytosol_0)
   Genes: unknown gene

13. rxn04456, EC 4.1.1.-
   H+ + 5-Hydroxy-2-oxo-4-ureido-2,5-dihydro-1H-imidazole-5-carboxylate -> Allantoin + CO2  (cytosol_0)
   Genes: unknown gene